One subsystem of Path2Models BMID000000142050, a genome-scale metabolic model of Corynebacterium diphtheriae (strain 241): 3 reactions and 2 genes.
The model assigns no subsystems; reactions are grouped by the KEGG pathway of their KEGG reaction, so a group may be only a fragment of its pathway. Arrows are two-way because the pipeline did not curate directions.

reaction | equation | compartment | EC | gene rule | PMID
retinol:NAD+ oxidoreductase | H(+) + NADH(2-) + retinal ⇌ all-trans-retinol + NAD(+) | intracellular | 1.1.1.1, 1.1.1.105 | CD241_2007 | -
retinol: NADP+ oxidoreductase | H(+) + retinal + NADPH ⇌ all-trans-retinol + NADP(+) | intracellular | 1.1.1.-, 1.1.1.105, 1.1.1.300 | CD241_2007 | -
retinyl-palmitate palmitohydrolase | H2O + all-trans-retinyl palmitate ⇌ H(+) + palmitate + all-trans-retinol | intracellular | 3.1.1.-, 3.1.1.1, 3.1.1.13, 3.1.1.21, 3.1.1.3, 3.1.1.64 | MetaCyc_GHE3_940_MONOMER | -

Genes: CD241_2007, MetaCyc_GHE3_940_MONOMER

Subsystem: Retinol metabolism